Pathway: Benzoate degradation - Pseudomonas sp. MT-1
KEGG pathway psmt00362
Organism: Pseudomonas sp. MT-1 (Prokaryotes > Bacteria > other Gammaproteobacteria > Pseudomonas)
Genes are placed on KEGG's reference pathway by orthology. The organism may not use every step.
Class: Metabolism > Xenobiotics biodegradation and metabolism

## Benzoate degradation, cyclohexanecarboxylic acid =>pimeloyl-CoA (module M00540, partly present)
1) Cyclohexane-1-carboxylate => Cyclohexane-1-carbonyl-CoA. Cyclohexane-1-carboxylate + CoA + ATP <=> Cyclohexane-1-carbonyl-CoA + AMP + Diphosphate (R05620, EC 6.2.1.-). Catalysed by cyclohexanecarboxylate-CoA ligase: MT1_2135.
2) Cyclohexane-1-carbonyl-CoA => Cyclohex-1-ene-1-carbonyl-CoA. Cyclohexane-1-carbonyl-CoA + Acceptor <=> Cyclohex-1-ene-1-carbonyl-CoA + Reduced acceptor (R05619, EC 1.3.-.-). Catalysed by cyclohexanecarboxyl-CoA dehydrogenase: MT1_2132.
3) Cyclohex-1-ene-1-carbonyl-CoA => 2-Hydroxycyclohexane-1-carbonyl-CoA. Reaction R05600. No gene is listed for this step.
4) 2-Hydroxycyclohexane-1-carbonyl-CoA => 2-Oxocyclohexane-1-carbonyl-CoA. 2-Hydroxycyclohexane-1-carbonyl-CoA + NAD+ <=> 2-Oxocyclohexane-1-carbonyl-CoA + NADH + H+ (R05582, EC 1.1.1.-). Catalysed by 2-hydroxycyclohexanecarboxyl-CoA dehydrogenase: MT1_2134.
5) 2-Oxocyclohexane-1-carbonyl-CoA => Pimeloyl-CoA. 2-Oxocyclohexane-1-carbonyl-CoA + H2O <=> Pimeloyl-CoA (R05592, EC 3.1.2.-). Catalysed by 2-ketocyclohexanecarboxyl-CoA hydrolase: MT1_2133.

## Further reactions
- 2-Oxo-2,3-dihydrofuran-5-acetate => 3-Oxoadipate. 2-Oxo-2,3-dihydrofuran-5-acetate + H2O <=> 3-Oxoadipate (R02991, EC 3.1.1.24). Catalysed by 3-oxoadipate enol-lactonase: MT1_2229.
- Cyclohexane-1-carboxylate => trans-4-Hydroxycyclohexanecarboxylate. Cyclohexane-1-carboxylate + 2 Reduced ferredoxin + Oxygen + 2 H+ <=> trans-4-Hydroxycyclohexanecarboxylate + 2 Oxidized ferredoxin + H2O (R13327, EC 1.14.15.40). Catalysed by ferredoxin, 2Fe-2S: MT1_1565.
- 3-Oxoadipyl-CoA => Succinyl-CoA + Acetyl-CoA. Succinyl-CoA + Acetyl-CoA <=> CoA + 3-Oxoadipyl-CoA (R00829, EC 2.3.1.16, 2.3.1.174). Catalysed by acetyl-CoA acyltransferase: MT1_2859, MT1_2950; 3-oxoadipyl-CoA thiolase: MT1_2228.
- 2-Carboxy-2,5-dihydro-5-oxofuran-2-acetate <=> 2-Oxo-2,3-dihydrofuran-5-acetate. 2-Carboxy-2,5-dihydro-5-oxofuran-2-acetate <=> 2-Oxo-2,3-dihydrofuran-5-acetate + CO2 (R03470, EC 4.1.1.44). Catalysed by 4-carboxymuconolactone decarboxylase: MT1_2920, MT1_4042.
- 4-Hydroxybenzoyl-CoA => 4-Hydroxybenzoate. 4-Hydroxybenzoyl-CoA + H2O <=> 4-Hydroxybenzoate + CoA (R01301, EC 3.1.2.23). Catalysed by 4-hydroxybenzoyl-CoA thioesterase: MT1_3181.
- Pimeloyl-CoA => 6-Carboxyhex-2-enoyl-CoA. Pimeloyl-CoA + NAD+ <=> 6-Carboxyhex-2-enoyl-CoA + NADH + H+ (R05311, EC 1.3.1.62). Catalysed by pimeloyl-CoA dehydrogenase large subunit: MT1_0437; pimeloyl-CoA dehydrogenase small subunit: MT1_0438.
- 3-Hydroxypimeloyl-CoA => 3-Oxopimeloyl-CoA. 3-Hydroxypimeloyl-CoA + NAD+ <=> 3-Oxopimeloyl-CoA + NADH + H+ (R05305, EC 1.1.1.35). Catalysed by 3-hydroxyacyl-CoA dehydrogenase / enoyl-CoA hydratase / 3-hydroxybutyryl-CoA epimerase / enoyl-CoA isomerase: MT1_2951; 3-hydroxyacyl-CoA dehydrogenase: MT1_0436.
- 3-Oxopimeloyl-CoA => Glutaryl-CoA. 3-Oxopimeloyl-CoA + CoA <=> Glutaryl-CoA + Acetyl-CoA (R05586, EC 2.3.1.16). Catalysed by acetyl-CoA acyltransferase: MT1_2859, MT1_2950.
- Glutaryl-CoA => Crotonoyl-CoA. Glutaryl-CoA + Electron-transferring flavoprotein <=> Crotonoyl-CoA + Reduced electron-transferring flavoprotein + CO2 (R02488, EC 1.3.8.6). Catalysed by glutaryl-CoA dehydrogenase: MT1_4392.
- Crotonoyl-CoA => (S)-3-Hydroxybutanoyl-CoA. (S)-3-Hydroxybutanoyl-CoA <=> Crotonoyl-CoA + H2O (R03026, EC 4.2.1.17). Catalysed by 3-hydroxyacyl-CoA dehydrogenase / enoyl-CoA hydratase / 3-hydroxybutyryl-CoA epimerase / enoyl-CoA isomerase: MT1_2951.
- (S)-3-Hydroxybutanoyl-CoA => Acetoacetyl-CoA. (S)-3-Hydroxybutanoyl-CoA + NADP+ <=> Acetoacetyl-CoA + NADPH + H+ (R01976, EC 1.1.1.157). Catalysed by 3-hydroxybutyryl-CoA dehydrogenase: MT1_4361.
- Acetoacetyl-CoA => Acetyl-CoA. 2 Acetyl-CoA <=> CoA + Acetoacetyl-CoA (R00238, EC 2.3.1.16, 2.3.1.9). Catalysed by acetyl-CoA C-acetyltransferase: MT1_2162, MT1_2220, MT1_2270, MT1_3680; acetyl-CoA acyltransferase: MT1_2859, MT1_2950.
- Glutaconyl-1-CoA => Crotonoyl-CoA. Glutaconyl-1-CoA <=> Crotonoyl-CoA + CO2 (R03028, EC 1.3.8.6, 7.2.4.5). Catalysed by carboxybiotin decarboxylase: MT1_1897.
